n-Phenylalkanoic acid degradation in Vibrio parahaemolyticus RIMD 2210633
Subsystem of Vibrio parahaemolyticus RIMD 2210633 SEED model (ModelSEED/ProjectNotebooks), a genome-scale metabolic model of Vibrio parahaemolyticus RIMD 2210633. It holds 8 reactions and 11 genes.

1. Hexanoyl-CoA:acetyl-CoA C-acyltransferase, EC 2.3.1.16
   Acetyl-CoA + Hexanoyl-CoA ⇌ CoA + 3-Oxooctanoyl-CoA  (cytosol)
   Genes: (peg.2209) or (peg.29) or (peg.3700) or (peg.4203) or (peg.4284)

2. Lauroyl-CoA:acetyl-CoA C-acyltransferase, EC 2.3.1.16
   Acetyl-CoA + Lauroyl-CoA ⇌ CoA + 3-Oxotetradecanoyl-CoA  (cytosol)
   Genes: (peg.2209) or (peg.29) or (peg.3700) or (peg.4203) or (peg.4284)

3. Palmitate:CoA ligase (AMP-forming), EC 6.2.1.3
   ATP + CoA + H+ + Palmitate → PPi + AMP + Palmitoyl-CoA  (cytosol)
   Genes: (peg.1730) or (peg.1964) or (peg.351) or (peg.4232) or (peg.4994) or (peg.870)

4. myristoyl-CoA:acetylCoA C-myristoyltransferase, EC 2.3.1.16
   Acetyl-CoA + Myristoyl-CoA ⇌ CoA + 3-Oxopalmitoyl-CoA  (cytosol)
   Genes: (peg.2209) or (peg.29) or (peg.3700) or (peg.4203) or (peg.4284)

5. Acetyl-CoA:acetyl-CoA C-acetyltransferase, EC 2.3.1.9
   Acetyl-CoA + Butyryl-CoA ⇌ CoA + 3-Oxohexanoyl-CoA  (cytosol)
   Genes: (peg.2209) or (peg.29) or (peg.3700) or (peg.4203) or (peg.4284)

6. Decanoyl-CoA:acetyl-CoA C-acyltransferase, EC 2.3.1.16
   Acetyl-CoA + Decanoyl-CoA ⇌ CoA + 3-Oxododecanoyl-CoA  (cytosol)
   Genes: (peg.2209) or (peg.29) or (peg.3700) or (peg.4203) or (peg.4284)

7. Acetyl-CoA:acetyl-CoA C-acetyltransferase, EC 2.3.1.9
   2 Acetyl-CoA ⇌ CoA + Acetoacetyl-CoA  (cytosol)
   Genes: (peg.2209) or (peg.29) or (peg.3700) or (peg.4203) or (peg.4284)

8. Octanoyl-CoA:acetyl-CoA C-acyltransferase, EC 2.3.1.16
   Acetyl-CoA + Octanoyl-CoA ⇌ CoA + 3-Oxodecanoyl-CoA  (cytosol)
   Genes: (peg.2209) or (peg.29) or (peg.3700) or (peg.4203) or (peg.4284)

Genes: peg.2209, peg.29, peg.3700, peg.4203, peg.4284, peg.1730, peg.1964, peg.351, peg.4232, peg.4994, peg.870